Ascorbate and aldarate metabolism - Actinobacillus suis H91-0380
KEGG pathway asi00053
Organism: Actinobacillus suis H91-0380 (Prokaryotes > Bacteria > other Gammaproteobacteria > Actinobacillus)
Projected from a reference pathway through KEGG orthologs, so not all of it need apply to this organism.
Class: Metabolism > Carbohydrate metabolism

## Ascorbate degradation, ascorbate => D-xylulose-5P (module M00550, complete in this genome)
1) Ascorbate => L-Ascorbate 6-phosphate. Protein N(pi)-phospho-L-histidine + Ascorbate <=> Protein histidine + L-Ascorbate 6-phosphate (R07671, EC 2.7.1.194). Catalysed by ascorbate PTS system EIIA or EIIAB component: ASU2_09055; ascorbate PTS system EIIB component: ASU2_09060, ASU2_09580; ascorbate PTS system EIIC component: ulaA (ASU2_09575).
2) L-Ascorbate 6-phosphate => 3-Dehydro-L-gulonate 6-phosphate. L-Ascorbate 6-phosphate + H2O <=> 3-Dehydro-L-gulonate 6-phosphate (R07677, EC 3.1.1.-). Catalysed by L-ascorbate 6-phosphate lactonase: ASU2_09065.
3) 3-Dehydro-L-gulonate 6-phosphate => L-Xylulose 5-phosphate. 3-Dehydro-L-gulonate 6-phosphate + H+ <=> L-Xylulose 5-phosphate + CO2 (R07125, EC 4.1.1.85). Catalysed by 3-dehydro-L-gulonate-6-phosphate decarboxylase: ulaD (ASU2_09050).
4) L-Xylulose 5-phosphate => L-Ribulose 5-phosphate. L-Ribulose 5-phosphate <=> L-Xylulose 5-phosphate (R03244, EC 5.1.3.22). Catalysed by L-ribulose-5-phosphate 3-epimerase: ASU2_09075.
5) L-Ribulose 5-phosphate <=> D-Xylulose 5-phosphate (R05850, EC 5.1.3.4). Catalysed by L-ribulose-5-phosphate 4-epimerase: araD (ASU2_09080).

## Further reactions
* L-Gulonate <=> L-Gulono-1,4-lactone. L-Gulono-1,4-lactone + H2O <=> L-Gulonate (R02933, EC 3.1.1.17). Catalysed by gluconolactonase: ASU2_09995.
* D-Glucuronolactone <=> D-Glucarate. D-Glucuronolactone + NAD+ + 2 H2O <=> D-Glucarate + NADH + H+ (R02957, EC 1.2.1.3). Catalysed by aldehyde dehydrogenase (NAD+): ASU2_07695, ASU2_11155.
* 2,5-Dioxopentanoate <=> 2-Oxoglutarate. 2,5-Dioxopentanoate + NADP+ + H2O <=> 2-Oxoglutarate + NADPH + H+ (R00264, EC 1.2.1.3). Catalysed by aldehyde dehydrogenase (NAD+): ASU2_07695, ASU2_11155.
* 3-Dehydro-L-gulonate <=> (4R,5S)-4,5,6-Trihydroxy-2,3-dioxohexanoate. 3-Dehydro-L-gulonate + NAD+ <=> (4R,5S)-4,5,6-Trihydroxy-2,3-dioxohexanoate + NADH + H+ (R02637, EC 1.1.1.130). Catalysed by 3-dehydro-L-gulonate 2-dehydrogenase: ASU2_10040.
* 3-Dehydro-L-gulonate <=> (4R,5S)-4,5,6-Trihydroxy-2,3-dioxohexanoate. 3-Dehydro-L-gulonate + NADP+ <=> (4R,5S)-4,5,6-Trihydroxy-2,3-dioxohexanoate + NADPH + H+ (R02639, EC 1.1.1.130). Catalysed by 3-dehydro-L-gulonate 2-dehydrogenase: ASU2_10040.
* 3-Dehydro-L-gulonate => 3-Dehydro-L-gulonate 6-phosphate. 3-Dehydro-L-gulonate + ATP <=> 3-Dehydro-L-gulonate 6-phosphate + ADP (R07127, EC 2.7.1.53). Catalysed by L-xylulokinase: ASU2_02855, ASU2_09985.

## Modules complete in this genome
* Ascorbate degradation, ascorbate => D-xylulose-5P (M00550)
